One subsystem of Escherichia_albertii_Metacyc (JunGeng/Microbiota-D3), a genome-scale metabolic model of Escherichia albertii: 3 reactions and 6 genes.

1. glutamate decarboxylase B;glutamate decarboxylase A, EC 4.1.1.15
   L-glutamate + H+ -> 4-aminobutanoate + CO2  (system)
   Genes: WP_000358831.1 or WP_113623060.1

2. 4-aminobutyrate transaminase;gamma-aminobutyrate transaminase;4-aminobutyrate aminotransferase, EC 2.6.1.19
   2-oxoglutarate + 4-aminobutanoate <-> L-glutamate + succinate semialdehyde  (system)
   Genes: WP_000069264.1 or WP_044707833.1

3. succinate semialdehyde dehydrogenase, NAD+-dependent;succinate-semialdehyde dehydrogenase (NAD+), EC 1.2.1.24
   NAD+ + succinate semialdehyde + H2O -> NADH + 2 H+ + succinate  (system)
   Genes: WP_044709891.1 or WP_044715857.1

Subsystem: GABA shunt